One subsystem of EMBL GEMs Oscillatoria nigro viridis PCC 7112, a genome-scale metabolic model of Oscillatoria nigro viridis PCC 7112: 30 reactions and 44 genes.
The model file names no subsystems; reactions are grouped by the subsystem or pathway that their identifiers have in BiGG, VMH, KEGG or MetaCyc, so a group may be only a fragment of its pathway.

1. Arsenate reductase, EC 1.20.4.1
   Arsenate + 2 Reduced glutathione → Arsenite + Oxidized glutathione + H2O  (cytosol)
   Genes: WP_015178593.1

2. Calcium (Ca+2) transport out via proton antiport (periplasm)
   Calcium [cytosol] + H+ [periplasm] → H+ [cytosol] + Calcium [periplasm]
   Genes: WP_015179339.1

3. Chloride transport out via proton antiport (2:1) (periplasm)
   H+ [cytosol] + 2 Chloride [periplasm] → 2 Chloride [cytosol] + H+ [periplasm]
   Genes: WP_015176359.1 or WP_015178355.1

4. Cobalt (Co+2) ABC transporter (periplasm)
   ATP [cytosol] + Co2+ [cytosol] + H2O [cytosol] → ADP [cytosol] + H+ [cytosol] + Phosphate [cytosol] + Co2+ [periplasm]
   Genes: WP_015174996.1

5. Cobalt (Co+2) transport out via proton antiport (periplasm)
   Co2+ [cytosol] + H+ [periplasm] → H+ [cytosol] + Co2+ [periplasm]
   Genes: WP_015174782.1 or WP_015211814.1

6. Iron (II) transport via ABC system (periplasm)
   ATP [cytosol] + H2O [cytosol] + Fe2+ [periplasm] → ADP [cytosol] + Fe2+ [cytosol] + H+ [cytosol] + Phosphate [cytosol]
   Genes: WP_015175723.1

7. Iron (III) transport via ABC system (periplasm to cytoplasm), EC 3.6.3.30
   ATP [cytosol] + H2O [cytosol] + Fe3+ [periplasm] → ADP [cytosol] + Fe3+ [cytosol] + H+ [cytosol] + Phosphate [cytosol]
   Genes: WP_015174809.1 and WP_015174811.1 and WP_041622922.1

8. Enterochelin transport (secretion periplasm)
   Enterochelin [periplasm] + H+ [periplasm] → H+ [cytosol] + Enterochelin [extracellular space]

9. Magnesium (Mg+2) ABC transporter (ubtake, periplasm), EC 3.6.3.2
   ATP [cytosol] + H2O [cytosol] + Magnesium [periplasm] → ADP [cytosol] + H+ [cytosol] + Magnesium [cytosol] + Phosphate [cytosol]
   Genes: WP_015174993.1 or WP_015175796.1 or WP_015178301.1

10. Manganese (Mn+2) transport out via proton antiport (periplasm)
   Mn2+ [cytosol] + H+ [periplasm] → H+ [cytosol] + Mn2+ [periplasm]
   Genes: WP_015174782.1 or WP_015211814.1

11. Molybdate transport via ABC system (periplasm), EC 3.6.3.29
   ATP [cytosol] + H2O [cytosol] + Molybdate [periplasm] → ADP [cytosol] + H+ [cytosol] + Molybdate [cytosol] + Phosphate [cytosol]
   Genes: WP_015179579.1 and WP_015179580.1

12. Nitrious oxide transport (diffusion)
   Nitrous oxide [periplasm] ⇌ Nitrous oxide [cytosol]
   Genes: none (spontaneous)

13. Sodium transport out via proton antiport (cytoplasm to periplasm)
   Sodium [cytosol] + H+ [periplasm] → H+ [cytosol] + Sodium [periplasm]
   Genes: WP_015174409.1 or WP_015175853.1 or WP_015176311.1 or WP_015179177.1 or WP_041622681.1

14. Ammonia reversible transport (periplasm)
   Ammonium [periplasm] ⇌ Ammonium [cytosol]
   Genes: WP_051041606.1 (can also be spontaneous)

15. NO transport (diffusion)
   Nitric oxide [periplasm] ⇌ Nitric oxide [cytosol]
   Genes: none (spontaneous)

16. O2 transport via diffusion (periplasm)
   O2 [periplasm] ⇌ O2 [cytosol]
   Genes: none (spontaneous)

17. Phosphate transport via ABC system (uptake, periplasm), EC 3.6.3.27
   ATP [cytosol] + H2O [cytosol] + Phosphate [periplasm] → ADP [cytosol] + H+ [cytosol] + 2 Phosphate [cytosol]
   Genes: (WP_015176687.1 and WP_015176688.1 and WP_015176689.1 and WP_015176690.1) or (WP_015176687.1 and WP_015176688.1 and WP_015176689.1 and WP_015211618.1) or (WP_015176818.1 and WP_015176819.1 and WP_015176820.1 and WP_041622559.1)

18. Salmochelin S4 Fe III transport via ABC system periplasm
   ATP [cytosol] + H2O [cytosol] + Salmochelin-S4-Fe-III [periplasm] → ADP [cytosol] + H+ [cytosol] + Phosphate [cytosol] + Salmochelin-S4-Fe-III [cytosol]

19. Salmochelin S4 Fe III reduction Fe III unloading
   Reduced riboflavin + 2 Salmochelin-S4-Fe-III → 2 Fe2+ + 2 H+ + Riboflavin + 2 Salmochelin-S4  (cytosol)

20. Salmochelin S4 transport secretion periplasm
   H+ [periplasm] + Salmochelin-S4 [periplasm] → H+ [cytosol] + Salmochelin-S4 [extracellular space]

21. Sulfate transport via ABC system (periplasm), EC 3.6.3.25
   ATP [cytosol] + H2O [cytosol] + Sulfate [periplasm] → ADP [cytosol] + H+ [cytosol] + Phosphate [cytosol] + Sulfate [cytosol]
   Genes: WP_015174212.1 and WP_015174213.1 and WP_015174214.1 and WP_015178255.1

22. Cadmium (Cd+2) transport out via proton antiport (periplasm)
   Cadmium [cytosol] + H+ [periplasm] → H+ [cytosol] + Cadmium [periplasm]
   Genes: WP_015174782.1 or WP_015211814.1

23. Cadmium (+2) transport in via permease (no H+)
   Cadmium [periplasm] → Cadmium [cytosol]

24. Potassium transport in via proton symport (periplasm)
   H+ [periplasm] + Potassium [periplasm] → H+ [cytosol] + Potassium [cytosol]
   Genes: WP_015177518.1 or (WP_015177927.1 and WP_015177928.1 and WP_015178369.1)

25. Potassium transport out via proton antiport (periplasm)
   Potassium [cytosol] + H+ [periplasm] → H+ [cytosol] + Potassium [periplasm]
   Genes: WP_015175948.1

26. Nickle (Ni+2) transport out via proton antiport (periplasm)
   Nickel [cytosol] + H+ [periplasm] → H+ [cytosol] + Nickel [periplasm]
   Genes: WP_015174782.1 or WP_015211814.1

27. Nickel transport via ABC system (uptake, periplasm), EC 3.6.3.24
   ATP [cytosol] + H2O [cytosol] + Nickel [periplasm] → ADP [cytosol] + H+ [cytosol] + Nickel [cytosol] + Phosphate [cytosol]
   Genes: WP_015174057.1 and WP_015174058.1 and WP_015174059.1

28. Zinc (Zn+2) ABC transporter, efflux (periplasm), EC 3.6.3.5
   ATP [cytosol] + H2O [cytosol] + Zinc [cytosol] → ADP [cytosol] + H+ [cytosol] + Phosphate [cytosol] + Zinc [periplasm]
   Genes: WP_015175880.1

29. Zinc transport in via permease (no H+)
   Zinc [periplasm] → Zinc [cytosol]

30. Zinc (Zn+2) transport out via proton antiport (periplasm)
   Zinc [cytosol] + H+ [periplasm] → H+ [cytosol] + Zinc [periplasm]
   Genes: WP_015174782.1 or WP_015211814.1

Subsystem: Inorganic Ion Transport and Metabolism